De Novo Triacylglycerol Biosynthesis TG(i-24:0/a-15:0/i-12:0) (SMP0042874, PW043778)

Organism: Homo sapiens
Category: Metabolic

Reactions:
1. NADH + Dihydroxyacetone phosphate + Hydrogen Ion => NAD + Glycerol 3-phosphate; catalysed by Glycerol-3-phosphate dehydrogenase [NAD(+)], cytoplasmic (GPD1)
2. Isotetracosanoyl-CoA + Glycerol 3-phosphate => Coenzyme A + LPA(i-24:0/0:0); catalysed by Glycerol-3-phosphate acyltransferase 1, mitochondrial (GPAM)
3. Anteisopentadecanoyl-CoA + LPA(i-24:0/0:0) => Coenzyme A + PA(i-24:0/a-15:0); catalysed by 1-acyl-sn-glycerol-3-phosphate acyltransferase alpha (AGPAT1)
4. PA(i-24:0/a-15:0) + Water => DG(i-24:0/a-15:0/0:0) + Phosphate; catalysed by Phosphatidate phosphatase LPIN1 (LPIN1)
5. Isododecanoyl-CoA + DG(i-24:0/a-15:0/0:0) => Coenzyme A + TG(i-24:0/a-15:0/i-12:0); catalysed by Diacylglycerol O-acyltransferase 1 (DGAT1)

Linked pathways:
Glycolysis via Dihydroxyacetone phosphate

Proteins:
Glycerol-3-phosphate acyltransferase 1, mitochondrial (GPAM, Q9HCL2); Glycerol-3-phosphate dehydrogenase [NAD(+)], cytoplasmic (GPD1, P21695); 1-acyl-sn-glycerol-3-phosphate acyltransferase alpha (AGPAT1, Q99943); Diacylglycerol O-acyltransferase 1 (DGAT1, O75907); Phosphatidate phosphatase LPIN1 (LPIN1, Q14693)

Metabolites:
Anteisopentadecanoyl-CoA; Coenzyme A; DG(i-24:0/a-15:0/0:0); Dihydroxyacetone phosphate; Glycerol 3-phosphate; Hydrogen Ion; Isododecanoyl-CoA; Isotetracosanoyl-CoA; LPA(i-24:0/0:0); NAD; NADH; PA(i-24:0/a-15:0); Phosphate; TG(i-24:0/a-15:0/i-12:0); Water

Summary:
A triglyceride (TG, triacylglycerol, TAG, or triacylglyceride) is an ester derived from glycerol and three fatty acids. Triglycerides are the main constituents of body fat in humans and other animals, as well as vegetable fat. They are also present in the blood to enable the bidirectional transference of adipose fat and blood glucose from the liver, and are a major component of human skin oils. (Wikipedia) De novo biosynthesis of triglycerides is also known as the phosphatidic acid pathway, and it is mainly associated with the liver and adipose tissue. All membrane-localized enzymes are coloured dark green in the image. First, dihydroxyacetone phosphate (or glycerone phosphate) from glycolysis is used by the cytosolic enzyme glycerol-3-phosphate dehydrogenase [NAD(+)] to synthesize sn-glycerol 3-phosphate. Second, the mitochondrial outer membrane enzyme glycerol-3-phosphate acyltransferase esterifies an acyl-group to the sn-1 position of sn-glycerol 3-phosphate to form 1-acyl-sn-glycerol 3-phosphate (lysophosphatidic acid or LPA). The next three steps are localized to the endoplasmic reticulum membrane. The enzyme 1-acyl-sn-glycerol-3-phosphate acyltransferase converts LPA into phosphatidic acid (1,2-diacyl-sn-glycerol 3-phosphate) by esterifying an acyl-group to the sn-2 position of the glycerol backbone. Next, magnesium-dependent phosphatidate phosphatase catalyzes the conversion of phosphatidic acid into diacylglycerol. Last, the enzyme diacylglycerol O-acyltransferase synthesizes triacylglycerol from diacylglycerol and a fatty acyl-CoA.

References:
PMID 18238778, PMID 21873652, PMID 16214399, PMID 8944226, PMID 24549054, PMID 7772607, PMID 14702039, PMID 17974005